Cardiolipin Biosynthesis CL(14:0/15:0/i-20:0/25:0) (PW201330)

Organism: Homo sapiens
Category: Metabolic

Summary
Cardiolipin (CL) is an important component of the inner mitochondrial membrane where it constitutes about 20% of the total lipid composition. It is essential for the optimal function of numerous enzymes that are involved in mitochondrial energy metabolism (Wikipedia). Cardiolipin biosynthesis occurs mainly in the mitochondria, but there also exists an alternative synthesis route for CDP-diacylglycerol that takes place in the endoplasmic reticulum. This second route may supplement this pathway. All membrane-localized enzymes are coloured dark green in the image. First, dihydroxyacetone phosphate (or glycerone phosphate) from glycolysis is used by the cytosolic enzyme glycerol-3-phosphate dehydrogenase [NAD(+)] to synthesize sn-glycerol 3-phosphate. Second, the mitochondrial outer membrane enzyme glycerol-3-phosphate acyltransferase esterifies an acyl-group to the sn-1 position of sn-glycerol 3-phosphate to form 1-acyl-sn-glycerol 3-phosphate (lysophosphatidic acid or LPA). Third, the enzyme 1-acyl-sn-glycerol-3-phosphate acyltransferase converts LPA into phosphatidic acid (PA or 1,2-diacyl-sn-glycerol 3-phosphate) by esterifying an acyl-group to the sn-2 position of the glycerol backbone. PA is then transferred to the inner mitochondrial membrane to continue cardiolipin synthesis. Fourth, magnesium-dependent phosphatidate cytidylyltransferase catalyzes the conversion of PA into CDP-diacylglycerol. Fifth, CDP-diacylglycerol--glycerol-3-phosphate 3-phosphatidyltransferase synthesizes phosphatidylglycerophosphate (PGP). Sixth, phosphatidylglycerophosphatase and protein-tyrosine phosphatase dephosphorylates PGP to form phosphatidylglycerol (PG). Last, cardiolipin synthase catalyzes the synthesis of cardiolipin by transferring a phosphatidyl group from a second CDP-diacylglycerol to PG. It requires a divalent metal cation cofactor.

References
PMID 16678169, PMID 21173190, PMID 22409430, PMID 18238778, PMID 16460752